Pathway: Streptomycin biosynthesis - Rhizobium sp. Pop5
KEGG pathway rhip00521
Organism: Rhizobium sp. Pop5 (Prokaryotes > Bacteria > Alphaproteobacteria > Rhizobium)
The steps and any description are KEGG's general ones. This genome's genes are matched to them by orthology.
Only part of this genome's gene assignments is listed here.
Class: Metabolism > Biosynthesis of other secondary metabolites

dTDP-L-Rha biosynthesis, Glc-1P => dTDP-L-Rha (module M00793, complete in this genome):
Step 1: D-Glucose 1-phosphate => dTDP-glucose. Reaction R02328.
Step 2: dTDP-glucose => dTDP-4-oxo-6-deoxy-D-glucose. dTDP-glucose <=> dTDP-4-oxo-6-deoxy-D-glucose + H2O (R06513, EC 4.2.1.46). Catalysed by dTDP-glucose 4,6-dehydratase: rfbB (NE852_04495).
Step 3: dTDP-4-oxo-6-deoxy-D-glucose => dTDP-4-dehydro-beta-L-rhamnose. Reaction R06514.
Step 4: dTDP-4-dehydro-beta-L-rhamnose => dTDP-L-rhamnose. dTDP-L-rhamnose + NADP+ <=> dTDP-4-dehydro-beta-L-rhamnose + NADPH + H+ (R02777, EC 1.1.1.133). Catalysed by dTDP-4-dehydrorhamnose reductase: rfbD (NE852_04490).

Modules complete in this genome:
dTDP-L-Rha biosynthesis, Glc-1P => dTDP-L-Rha (M00793)
